Ubiquinone and other terpenoid-quinone biosynthesis in Rothia mucilaginosa NUM Rm6536
Subsystem of AGORA2 Rothia mucilaginosa NUM Rm6536, a genome-scale metabolic model of Rothia mucilaginosa NUM Rm6536, version 2.01. It holds 19 reactions and 5 genes.

1. Chorismate pyruvate lyase, EC 4.1.3.40
   chorismate -> 4-hydroxybenzoate + Pyruvate  (cytosol)

2. Hydroxybenzoate octaprenyltransferase, EC 2.5.1.39
   4-hydroxybenzoate + all-trans-Octaprenyl diphosphate -> 3-Octaprenyl-4-hydroxybenzoate + Diphosphate  (cytosol)

3. Octaprenyl-hydroxybenzoate decarboxylase, EC 4.1.1.-
   3-Octaprenyl-4-hydroxybenzoate + H+ -> 2-Octaprenylphenol + CO2  (cytosol)

4. 2-Octaprenylphenol hydroxylase (anaerobic)
   2-Octaprenylphenol + 2 ATP + 3 H2O + NAD+ -> 2-Octaprenyl-6-hydroxyphenol + 2 ADP + 3 H+ + NADH + 2 phosphate  (cytosol)

5. 2-octaprenyl-6-hydroxyphenol methylase, EC 2.1.1.222, 2.1.1.64
   2-Octaprenyl-6-hydroxyphenol + S-Adenosyl-L-methionine -> 2-Octaprenyl-6-methoxyphenol + S-Adenosyl-L-homocysteine + H+  (cytosol)

6. 2-octaprenyl-6-methoxyphenol hydroxylase (anaerobic), EC 1.14.13.-
   2-Octaprenyl-6-methoxyphenol + 2 ATP + 3 H2O + NAD+ -> 2-Octaprenyl-6-methoxy-1,4-benzoquinol + 2 ADP + 3 H+ + NADH + 2 phosphate  (cytosol)

7. 2-Octaprenyl-6-methoxy-benzoquinol methylase, EC 2.1.1.201
   2-Octaprenyl-6-methoxy-1,4-benzoquinol + S-Adenosyl-L-methionine -> 2-Octaprenyl-3-methyl-6-methoxy- 1,4-benzoquinol + S-Adenosyl-L-homocysteine + H+  (cytosol)

8. 2-Octaprenyl-3-methyl-6-methoxy-1,4-benzoquinol hydroxylase (anaerobic), EC 1.14.13.-
   2-Octaprenyl-3-methyl-6-methoxy- 1,4-benzoquinol + 2 ATP + 3 H2O + NAD+ -> 2-Octaprenyl-3-methyl-5-hydroxy-6-methoxy-1,4-benzoquinol + 2 ADP + 3 H+ + NADH + 2 phosphate  (cytosol)

9. 3-Dimethylubiquinonol 3-methyltransferase, EC 2.1.1.64
   2-Octaprenyl-3-methyl-5-hydroxy-6-methoxy-1,4-benzoquinol + S-Adenosyl-L-methionine -> S-Adenosyl-L-homocysteine + H+ + Ubiquinol-8  (cytosol)

10. S-adenosylmethione:2-demthylmenaquinone methyltransferase (menaquinone 7), reversed, EC 2.1.1.163
   S-Adenosyl-L-homocysteine + H+ + Menaquinone 7 -> 2-Demethylmenaquinone 7 + S-Adenosyl-L-methionine  (cytosol)

11. 1,4-dihydroxy-2-naphthoate polyprenyltransferase, EC 2.5.1.74
   2-Demethylmenaquinone 7 + CO2 + NADH + Diphosphate -> 1,4-Dihydroxy-2-naphthoate + all-trans-Heptaprenyl diphosphate + NAD+  (cytosol)

12. 1,4-dihydroxy-2-naphthoate octaprenyltransferase, EC 2.5.1.74
   1,4-Dihydroxy-2-naphthoate + H+ + all-trans-Octaprenyl diphosphate -> 2-Demethylmenaquinol 8 + CO2 + Diphosphate  (cytosol)

13. S-adenosylmethione:2-demthylmenaquinole methyltransferase (menaquinone 8), EC 2.1.1.163
   2-Demethylmenaquinol 8 + S-Adenosyl-L-methionine -> S-Adenosyl-L-homocysteine + H+ + Menaquinol 8  (cytosol)

14. isochorismate synthase, EC 5.4.99.6
   chorismate <-> Isochorismate  (cytosol)
   Genes: Rothia_mucilaginosa_NUM_Rm6536__.RAST.CDS.991

15. 2-succinyl-5-enolpyruvyl-6-hydroxy-3-cyclohexene-1-carboxylic-acid synthase, EC 2.2.1.9
   2-Oxoglutarate + H+ + Isochorismate -> 2-Succinyl-5-enolpyruvyl-6-hydroxy-3-cyclohexene-1-carboxylate + CO2  (cytosol)
   Genes: Rothia_mucilaginosa_NUM_Rm6536__.RAST.CDS.1102

16. O-succinylbenzoate-CoA synthase, EC 4.2.1.-
   2-Succinyl-6-hydroxy-2,4-cyclohexadiene-1-carboxylate -> H2O + o-Succinylbenzoate  (cytosol)
   Genes: Rothia_mucilaginosa_NUM_Rm6536__.RAST.CDS.1103

17. o-succinylbenzoate-CoA ligase, EC 6.2.1.26
   ATP + CoA + o-Succinylbenzoate -> AMP + Diphosphate + O-Succinylbenzoyl-CoA  (cytosol)
   Genes: Rothia_mucilaginosa_NUM_Rm6536__.RAST.CDS.1094

18. 1,4-dihydroxy-2-naphthoyl-CoA synthase
   H+ + O-Succinylbenzoyl-CoA -> 1,4-Dihydroxy-2-naphthoyl-CoA + H2O  (cytosol)
   Genes: Rothia_mucilaginosa_NUM_Rm6536__.RAST.CDS.1095

19. naphthoate synthase, EC 4.1.3.36
   O-Succinylbenzoyl-CoA -> CoA + 1,4-Dihydroxy-2-naphthoate  (cytosol)
   Genes: Rothia_mucilaginosa_NUM_Rm6536__.RAST.CDS.1095

Genes: Rothia_mucilaginosa_NUM_Rm6536__.RAST.CDS.1095, Rothia_mucilaginosa_NUM_Rm6536__.RAST.CDS.991, Rothia_mucilaginosa_NUM_Rm6536__.RAST.CDS.1102, Rothia_mucilaginosa_NUM_Rm6536__.RAST.CDS.1094, Rothia_mucilaginosa_NUM_Rm6536__.RAST.CDS.1103